Path2Models BMID000000140460: D-Glutamine and D-glutamate metabolism
Organism: Mycobacterium abscessus (strain ATCC 19977 / DSM 44196)
6 reactions and 24 genes.
The model assigns no subsystems; reactions are grouped by the KEGG pathway of their KEGG reaction, so a group may be only a fragment of its pathway. Arrows are two-way because the pipeline did not curate directions.

1. UDP-N-acetylmuramoyl-L-alanine:D-glutamate ligase(ADP-forming), EC 6.3.2.9
   H(+) + ADP + phosphate + UDP-N-acetylmuramoyl-L-alanyl-D-glutamate(4-) ⇌ UDP-N-acetylmuramoyl-L-alaninate(3-) + ATP + D-glutamate  (intracellular)
   Genes: murD or MetaCyc_GJTG_2015_MONOMER
   KEGG R02783

2. glutamate racemase, EC 5.1.1.3
   L-glutamate ⇌ D-glutamate  (intracellular)
   Genes: murI or MetaCyc_GJTG_1488_MONOMER
   KEGG R00260

3. UDP-N-acetylmuramate:L-alanine ligase (ADP-forming), EC 6.3.2.8
   H(+) + UDP-N-acetylmuramoyl-L-alaninate(3-) + ADP + phosphate ⇌ ATP + L-alanine zwitterion + UDP-N-acetyl-alpha-D-muramate  (intracellular)
   Genes: murC or MetaCyc_GJTG_2018_MONOMER
   KEGG R03193

4. L-Glutamine amidohydrolase, EC 1.4.1.13, 1.4.7.1, 3.5.1.2, 3.5.1.38, 4.3.3.6, 6.3.5.4, 6.3.5.5
   H2O + L-glutamine zwitterion ⇌ NH4(+) + L-glutamate  (intracellular)
   Genes: MAB_RS09840 or glnA or MetaCyc_GJTG_91_MONOMER or MetaCyc_GJTG_92_MONOMER or MetaCyc_GJTG_1971_MONOMER or MetaCyc_GJTG_2500_MONOMER or MetaCyc_GJTG_2840_MONOMER or MetaCyc_GJTG_2841_MONOMER or MetaCyc_GJTG_2905_MONOMER
   KEGG R00256

5. L-glutamate:NAD+ oxidoreductase (deaminating), EC 1.4.1.2, 1.4.1.3, 1.4.1.4
   H2O + NAD(+) + L-glutamate ⇌ H(+) + NADH(2-) + NH4(+) + 2-oxoglutarate  (intracellular)
   Genes: MAB_RS08050 or gdhA or gltB or MAB_RS00610 or MAB_RS12670 or MetaCyc_GJTG_826_MONOMER or MetaCyc_GJTG_1570_MONOMER or MetaCyc_GJTG_3817_MONOMER or MetaCyc_GJTG_4363_MONOMER
   KEGG R00243

6. L-Glutamate:NADP+ oxidoreductase (deaminating), EC 1.4.1.13, 1.4.1.2, 1.4.1.3, 1.4.1.4
   H2O + NADP(+) + L-glutamate ⇌ H(+) + NH4(+) + 2-oxoglutarate + NADPH  (intracellular)
   Genes: gdhA or gltB or MAB_RS00610 or MAB_RS08050 or MAB_RS12670 or MetaCyc_GJTG_92_MONOMER or MetaCyc_GJTG_2500_MONOMER or MetaCyc_GJTG_3817_MONOMER
   KEGG R00248